Path2Models BMID000000140561: Chloroalkane and chloroalkene degradation
Organism: Arcobacter nitrofigilis (strain ATCC 33309 / DSM 7299 / LMG 7604 / NCTC 12251 / CI)
7 reactions and 8 genes.
The model assigns no subsystems; reactions are grouped by the KEGG pathway of their KEGG reaction, so a group may be only a fragment of its pathway. Arrows are two-way because the pipeline did not curate directions.

- 2 H(+) + reduced ferredoxin + H2O + ATP + acetylene ⇌ oxidized ferredoxin + ADP + phosphate + ethene in the intracellular. reduced ferredoxin:acetylene oxidoreductase (ATP-hydrolysing) (EC 1.18.6.1), encoded by Arnit_0046 or Arnit_0047 or Arnit_0049 or Arnit_0059.
- H(+) + NADH(2-) + acetyl-CoA(4-) ⇌ CoA + oxirane + NAD(+) in the intracellular. R05351 (EC 1.1.1.-), encoded by Arnit_1830.
- 2 H(+) + NADH(2-) + chloroacetate ⇌ chloroacetaldehyde + H2O + NAD(+) in the intracellular. Chloroacetaldehyde:NAD+ oxidoreductase (EC 1.2.1.-, 1.2.1.3), encoded by Arnit_0877 or Arnit_2776.
- 2 H(+) + chloroacetaldehyde + 2 ferrocytochrome c ⇌ 2 ferricytochrome c + 2-chloroethanol in the intracellular. 2-chloroethanol:cytochrome c oxidoreductase (EC 1.1.2.8), encoded by Arnit_2785.
- 2 H(+) + 2 a reduced cytochrome cL + chloroacetaldehyde ⇌ 2-chloroethanol + 2 Cytochrome cL in the intracellular. 2-chloroethanol:cytochrome c oxidoreductase (EC 1.1.2.7), encoded by Arnit_2785.
- H2O + trans-3-Chloroallyl aldehyde ⇌ 2 H(+) + 3-chloroacrylate in the intracellular. R05237 (EC 1.2.1.3), encoded by Arnit_0877 or Arnit_2776.
- H2O + cis-3-Chloroallyl aldehyde ⇌ 2 H(+) + cis-3-Chloroacrylic acid in the intracellular. R05238 (EC 1.2.1.3), encoded by Arnit_0877 or Arnit_2776.